Path2Models BMID000000141968: Butirosin and neomycin biosynthesis
Organism: Rahnella aquatilis HX2
3 reactions and 2 genes.
The model assigns no subsystems; reactions are grouped by the KEGG pathway of their KEGG reaction, so a group may be only a fragment of its pathway. Arrows are two-way because the pipeline did not curate directions.

1. ATP:D-glucose 6-phosphotransferase, EC 2.7.1.1, 2.7.1.2
   H(+) + beta-D-glucose 6-phosphate(2-) + ADP <-> ATP + D-glucopyranose  (intracellular)
   Genes: Q7S_05435
   KEGG R00299

2. FMNH2:NADP+ oxidoreductase, EC 1.5.1.-, 1.5.1.29, 1.5.1.38, 1.5.1.39
   2 H(+) + flavin mononucleotide + NADPH <-> FMNH2 + NADP(+)  (intracellular)
   Genes: Q7S_07430
   KEGG R05706

3. FMNH2:NAD+ oxidoreductase, EC 1.5.1.-, 1.5.1.29, 1.5.1.39, 1.5.1.41, 1.5.1.42
   2 H(+) + NADH(2-) + flavin mononucleotide <-> FMNH2 + NAD(+)  (intracellular)
   Genes: Q7S_07430
   KEGG R05705